Pathway: Microbial metabolism in diverse environments - Mycolicibacter minnesotensis (part 2 of 2)
KEGG pathway mmin01120
Organism: Mycolicibacter minnesotensis (Prokaryotes > Bacteria > Actinomycetota > Mycolicibacter)
The steps and any description are KEGG's general ones. This genome's genes are matched to them by orthology.

## Further reactions
  3,4-Dihydroxybenzoate <=> 3-Carboxy-cis,cis-muconate. 3,4-Dihydroxybenzoate + Oxygen <=> 3-Carboxy-cis,cis-muconate (R01631, EC 1.13.11.3). Catalysed by protocatechuate 3,4-dioxygenase, alpha subunit: pcaG (MMIN_04090); protocatechuate 3,4-dioxygenase, beta subunit: pcaH (MMIN_04080).
  S-(Hydroxymethyl)glutathione <=> S-Formylglutathione. S-(Hydroxymethyl)glutathione + NAD+ <=> S-Formylglutathione + NADH + H+ (R06983, EC 1.1.1.284). Catalysed by S-(hydroxymethyl)glutathione dehydrogenase / alcohol dehydrogenase: MMIN_11400, MMIN_18920.
  L-Aspartate 4-semialdehyde <=> (2S,4S)-4-Hydroxy-2,3,4,5-tetrahydrodipicolinate. L-Aspartate 4-semialdehyde + Pyruvate <=> (2S,4S)-4-Hydroxy-2,3,4,5-tetrahydrodipicolinate + H2O (R10147, EC 4.3.3.7). Catalysed by 4-hydroxy-tetrahydrodipicolinate synthase: MMIN_00540, dapA (MMIN_02060).
  Ectoine <=> 5-Hydroxyectoine. Ectoine + 2-Oxoglutarate + Oxygen <=> 5-Hydroxyectoine + Succinate + CO2 (R08050, EC 1.14.11.55). Catalysed by ectoine hydroxylase: ectD (MMIN_04010).
  Pimeloyl-CoA <=> 6-Carboxyhex-2-enoyl-CoA. Pimeloyl-CoA + NAD+ <=> 6-Carboxyhex-2-enoyl-CoA + NADH + H+ (R05311, EC 1.3.1.62). Catalysed by pimeloyl-CoA dehydrogenase large subunit: MMIN_30920; pimeloyl-CoA dehydrogenase small subunit: MMIN_16600.
  3-Hydroxypimeloyl-CoA <=> 3-Oxopimeloyl-CoA. 3-Hydroxypimeloyl-CoA + NAD+ <=> 3-Oxopimeloyl-CoA + NADH + H+ (R05305, EC 1.1.1.35). Catalysed by 3-hydroxyacyl-CoA dehydrogenase / enoyl-CoA hydratase / 3-hydroxybutyryl-CoA epimerase: fadB.
  3-Oxopimeloyl-CoA <=> Glutaryl-CoA. 3-Oxopimeloyl-CoA + CoA <=> Glutaryl-CoA + Acetyl-CoA (R05586, EC 2.3.1.16). Catalysed by acetyl-CoA acyltransferase: MMIN_12160, fadA6, MMIN_02510, MMIN_27530.
  Ammonia <=> L-Glutamine. ATP + L-Glutamate + Ammonia <=> ADP + Orthophosphate + L-Glutamine (R00253, EC 6.3.1.2). Catalysed by glutamine synthetase: glnA_1 (MMIN_02380), MMIN_02860, glnN (MMIN_08560), glnA_2 (MMIN_32870), glnA_3 (MMIN_32920).
  Acrylic acid <=> Acrylamide. Acrylic acid + Ammonia <=> Acrylamide + H2O (R05551, EC 3.5.1.4). Catalysed by amidase: MMIN_03100, amiB2_1 (MMIN_19370), amiB2_2 (MMIN_21980), amiA2 (MMIN_31640).
  3'-Phosphoadenylyl sulfate <=> Adenylyl sulfate. 3'-Phosphoadenylyl sulfate + H2O <=> Adenylyl sulfate + Orthophosphate (R00508, EC 3.1.3.7). Catalysed by 3'(2'), 5'-bisphosphate nucleotidase: MMIN_28820, cysQ (MMIN_33970); bifunctional oligoribonuclease and PAP phosphatase NrnA: MMIN_02680.
  O-Succinyl-L-homoserine + Hydrogen sulfide <=> L-Homocysteine + Succinate (R01288, EC 2.5.1.48, 2.5.1.-). Catalysed by cystathionine gamma-synthase: metB (MMIN_26680); O-succinylhomoserine sulfhydrylase: metZ (MMIN_20850).
  3-Oxoadipate <=> 3-Oxoadipyl-CoA. Succinyl-CoA + 3-Oxoadipate <=> Succinate + 3-Oxoadipyl-CoA (R02990, EC 2.8.3.6). Catalysed by 3-oxoadipate CoA-transferase, alpha subunit: catI (MMIN_04120); 3-oxoadipate CoA-transferase, beta subunit: catJ (MMIN_04130).
  Methanethiol <=> Dimethyl sulfide. S-Adenosyl-L-methionine + Methanethiol <=> S-Adenosyl-L-homocysteine + Dimethyl sulfide (R11546, EC 2.1.1.334). Catalysed by methanethiol S-methyltransferase: MMIN_32030.
  Thiosulfate <=> Sulfite. Thiosulfate + Cyanide ion <=> Sulfite + Thiocyanate (R01931, EC 2.8.1.1). Catalysed by thiosulfate/3-mercaptopyruvate sulfurtransferase: sseA (MMIN_07740), MMIN_10780, sseB (MMIN_31620).
  D-Glucose 1-phosphate <=> UDP-glucose. UTP + D-Glucose 1-phosphate <=> Diphosphate + UDP-glucose (R00289, EC 2.7.7.9). Catalysed by UTP--glucose-1-phosphate uridylyltransferase: galU (MMIN_25740).
  O-Phospho-L-serine <=> L-Serine. O-Phospho-L-serine + H2O <=> L-Serine + Orthophosphate (R00582, EC 3.1.3.3). Catalysed by phosphoserine phosphatase: serB (MMIN_04780).
  Ethanol <=> Acetaldehyde. Ethanol + NADP+ <=> Acetaldehyde + NADPH + H+ (R00746, EC 1.1.1.2). Catalysed by alcohol dehydrogenase (NADP+): adhC2 (MMIN_04810).
  Ethanol <=> Acetaldehyde. Ethanol + NAD+ <=> Acetaldehyde + NADH + H+ (R00754, EC 1.1.1.1). Catalysed by alcohol dehydrogenase: MMIN_00990; S-(hydroxymethyl)glutathione dehydrogenase / alcohol dehydrogenase: MMIN_11400, MMIN_18920; alcohol dehydrogenase, propanol-preferring: adhA (MMIN_35930).
  D-Fructose 1-phosphate <=> Glycerone phosphate. D-Fructose 1-phosphate <=> Glycerone phosphate + D-Glyceraldehyde (R02568, EC 4.1.2.13). Catalysed by fructose-bisphosphate aldolase, class II: fba.
  alpha-D-Glucose <=> beta-D-Glucose (R01602, EC 5.1.3.3). Catalysed by aldose 1-epimerase: MMIN_20570.
  beta-D-Glucose <=> beta-D-Glucose 6-phosphate. ATP + beta-D-Glucose <=> ADP + beta-D-Glucose 6-phosphate (R01600, EC 2.7.1.2). Catalysed by glucokinase: MMIN_23390.
  beta-D-Glucose <=> beta-D-Glucose 6-phosphate. Polyphosphate + beta-D-Glucose <=> Polyphosphate + beta-D-Glucose 6-phosphate (R02187, EC 2.7.1.63). Catalysed by polyphosphate glucokinase: ppgK (MMIN_01490).
  alpha-D-Glucose <=> alpha-D-Glucose 6-phosphate. ATP + alpha-D-Glucose <=> ADP + alpha-D-Glucose 6-phosphate (R01786, EC 2.7.1.2). Catalysed by glucokinase: MMIN_23390.
  alpha-D-Glucose <=> alpha-D-Glucose 6-phosphate. Polyphosphate + alpha-D-Glucose <=> Polyphosphate + alpha-D-Glucose 6-phosphate (R02189, EC 2.7.1.63). Catalysed by polyphosphate glucokinase: ppgK.
  Butanal <=> Butanoyl-CoA. Butanal + CoA + NAD+ <=> Butanoyl-CoA + NADH + H+ (R01172, EC 1.2.1.10). Catalysed by acetaldehyde dehydrogenase: mhpF, MMIN_06640, MMIN_12020.
  Benzoyl phosphate <=> Benzoate. Benzoyl phosphate + H2O <=> Benzoate + Orthophosphate (R01421, EC 3.6.1.7). Catalysed by acylphosphatase: acyP (MMIN_03540).
  Cholesterol <=> Cholest-4-en-3-one. Cholesterol + Oxygen <=> Cholest-4-en-3-one + Hydrogen peroxide (R01459, EC 1.1.3.6). Catalysed by cholesterol oxidase: choD (MMIN_09160), MMIN_24530.
  Cholest-4-en-3-one <=> Delta4-Dafachronic acid. Cholest-4-en-3-one + 6 Reduced ferredoxin + 6 H+ + 3 Oxygen <=> Delta4-Dafachronic acid + 6 Oxidized ferredoxin + 4 H2O (R11357, EC 1.14.15.29). Catalysed by cholest-4-en-3-one 26-monooxygenase: MMIN_05220, MMIN_11390, MMIN_12150.
  Delta4-Dafachronic acid <=> (25S)-3-Oxocholest-4-en-26-oyl-CoA. ATP + Delta4-Dafachronic acid + CoA <=> AMP + Diphosphate + (25S)-3-Oxocholest-4-en-26-oyl-CoA (R10770, EC 6.2.1.42). Catalysed by 3-oxocholest-4-en-26-oate---CoA ligase: MMIN_01140, MMIN_10540, MMIN_11770.
  (25S)-3-Oxocholest-4-en-26-oyl-CoA <=> 3-Oxocholest-4,24-dien-26-oyl-CoA. (25S)-3-Oxocholest-4-en-26-oyl-CoA + Acceptor <=> 3-Oxocholest-4,24-dien-26-oyl-CoA + Reduced acceptor (R13463, EC 1.3.99.-). Catalysed by 3-oxocholest-4-en-26-oyl-CoA dehydrogenase alpha subunit: MMIN_11680; 3-oxocholest-4-en-26-oyl-CoA dehydrogenase beta subunit: fadE27 (MMIN_11690).
  Cholest-4-en-3-one <=> (25R)-3-Oxocholest-4-en-26-oate. Cholest-4-en-3-one + 6 Reduced [2Fe-2S] ferredoxin + 3 Oxygen <=> (25R)-3-Oxocholest-4-en-26-oate + 6 Oxidized [2Fe-2S] ferredoxin + 4 H2O (R11361, EC 1.14.15.28). Catalysed by cholest-4-en-3-one 26-monooxygenase: MMIN_11820.
  (25R)-3-Oxocholest-4-en-26-oate <=> (25R)-3-Oxocholest-4-en-26-oyl-CoA. (25R)-3-Oxocholest-4-en-26-oate + ATP + CoA <=> (25R)-3-Oxocholest-4-en-26-oyl-CoA + AMP + Diphosphate (R13461, EC 6.2.1.42). Catalysed by 3-oxocholest-4-en-26-oate---CoA ligase: MMIN_01140, MMIN_10540, MMIN_11770.
  Pyridoxamine <=> Pyridoxal. Pyridoxamine + H2O + Oxygen <=> Pyridoxal + Ammonia + Hydrogen peroxide (R01710, EC 1.4.3.5). Catalysed by pyridoxamine 5'-phosphate oxidase: pdxH (MMIN_24220), MMIN_33170.
  Pyridoxine <=> Pyridoxal. Pyridoxine + Oxygen <=> Pyridoxal + Hydrogen peroxide (R01711, EC 1.4.3.5). Catalysed by pyridoxamine 5'-phosphate oxidase: pdxH, MMIN_33170.
  L-Homoserine <=> O-Phospho-L-homoserine. ATP + L-Homoserine <=> ADP + O-Phospho-L-homoserine (R01771, EC 2.7.1.39). Catalysed by homoserine kinase: thrB (MMIN_28940).
  O-Phospho-L-homoserine <=> L-Threonine. O-Phospho-L-homoserine + H2O <=> L-Threonine + Orthophosphate (R01466, EC 4.2.3.1). Catalysed by threonine synthase: thrC (MMIN_28930).
  L-Homoserine <=> L-Aspartate 4-semialdehyde. L-Homoserine + NAD+ <=> L-Aspartate 4-semialdehyde + NADH + H+ (R01773, EC 1.1.1.3). Catalysed by homoserine dehydrogenase: MMIN_28920.
  L-Homoserine <=> L-Aspartate 4-semialdehyde. L-Homoserine + NADP+ <=> L-Aspartate 4-semialdehyde + NADPH + H+ (R01775, EC 1.1.1.3). Catalysed by homoserine dehydrogenase: MMIN_28920.
  L-Homoserine <=> O-Succinyl-L-homoserine. Succinyl-CoA + L-Homoserine <=> CoA + O-Succinyl-L-homoserine (R01777, EC 2.3.1.46). Catalysed by homoserine O-acetyltransferase/O-succinyltransferase: metX (MMIN_08760).
  Androstenedione <=> Androsta-1,4-diene-3,17-dione. Androstenedione + Acceptor <=> Androsta-1,4-diene-3,17-dione + Reduced acceptor (R09884, EC 1.3.99.4). Catalysed by 3-oxosteroid 1-dehydrogenase: MMIN_06930, MMIN_06960, ksdD (MMIN_12060).
  Androsta-1,4-diene-3,17-dione <=> 9alpha-Hydroxyandrosta-1,4-diene-3,17-dione. Androsta-1,4-diene-3,17-dione + 2 Reduced ferredoxin + 2 H+ + Oxygen <=> 9alpha-Hydroxyandrosta-1,4-diene-3,17-dione + 2 Oxidized ferredoxin + H2O (R09860, EC 1.14.15.30). Catalysed by 3-ketosteroid 9alpha-monooxygenase subunit A: MMIN_06920, kshA (MMIN_11900), MMIN_32160; 3-ketosteroid 9alpha-monooxygenase subunit B: MMIN_06680, hmp (MMIN_12550).
  3-Hydroxy-9,10-secoandrosta-1,3,5(10)-triene-9,17-dione <=> 3,4-Dihydroxy-9,10-secoandrosta-1,3,5(10)-triene-9,17-dione. 3-Hydroxy-9,10-secoandrosta-1,3,5(10)-triene-9,17-dione + Reduced FMN + Oxygen <=> 3,4-Dihydroxy-9,10-secoandrosta-1,3,5(10)-triene-9,17-dione + FMN + H2O (R09819, EC 1.14.14.12). Catalysed by 3-hydroxy-9,10-secoandrosta-1,3,5(10)-triene-9,17-dione monooxygenase: MMIN_00240, MMIN_06690, MMIN_12540, MMIN_28700.
  3,4-Dihydroxy-9,10-secoandrosta-1,3,5(10)-triene-9,17-dione <=> 3-Hydroxy-5,9,17-trioxo-4,5:9,10-disecoandrosta-1(10),2-dien-4-oate. 3,4-Dihydroxy-9,10-secoandrosta-1,3,5(10)-triene-9,17-dione + Oxygen <=> 3-Hydroxy-5,9,17-trioxo-4,5:9,10-disecoandrosta-1(10),2-dien-4-oate (R04597, EC 1.13.11.25). Catalysed by 3,4-dihydroxy-9,10-secoandrosta-1,3,5(10)-triene-9,17-dione 4,5-dioxygenase: MMIN_06700, MMIN_12530.
  Links 3-Hydroxy-5,9,17-trioxo-4,5:9,10-disecoandrosta-1(10),2-dien-4-oate and 3-[(3aS,4S,7aS)-7a-Methyl-1,5-dioxo-octahydro-1H-inden-4-yl]propanoate. 3-Hydroxy-5,9,17-trioxo-4,5:9,10-disecoandrosta-1(10),2-dien-4-oate + H2O <=> 3-[(3aS,4S,7aS)-7a-Methyl-1,5-dioxo-octahydro-1H-inden-4-yl]propanoate + (2Z,4Z)-2-Hydroxyhexa-2,4-dienoate (R09883, EC 3.7.1.17). Catalysed by 4,5:9,10-diseco-3-hydroxy-5,9,17-trioxoandrosta-1(10),2-diene-4-oate hydrolase: mhpC_1 (MMIN_05410).
  3-[(3aS,4S,7aS)-7a-Methyl-1,5-dioxo-octahydro-1H-inden-4-yl]propanoate <=> 3-[(3aS,4S,7aS)-7a-Methyl-1,5-dioxo-octahydro-1H-inden-4-yl]propanoyl-CoA. ATP + 3-[(3aS,4S,7aS)-7a-Methyl-1,5-dioxo-octahydro-1H-inden-4-yl]propanoate + CoA <=> AMP + Diphosphate + 3-[(3aS,4S,7aS)-7a-Methyl-1,5-dioxo-octahydro-1H-inden-4-yl]propanoyl-CoA (R10769, EC 6.2.1.41). Catalysed by HIP---CoA ligase: fadD3 (MMIN_12410).
  3-[(3aS,4S,7aS)-7a-Methyl-1,5-dioxo-octahydro-1H-inden-4-yl]propanoyl-CoA <=> 3-[(3aS,4S,5R,7aS)-5-Hydroxy-7a-methyl-1-oxooctahydro-1H-inden-4-yl]propanoyl-CoA (R13475, EC 1.1.-.-). Catalysed by hydroxylacyl dehydrogenase: MMIN_12390.
  N-Succinyl-LL-2,6-diaminoheptanedioate <=> LL-2,6-Diaminoheptanedioate. N-Succinyl-LL-2,6-diaminoheptanedioate + H2O <=> Succinate + LL-2,6-Diaminoheptanedioate (R02734, EC 3.5.1.18). Catalysed by succinyl-diaminopimelate desuccinylase: dapE (MMIN_28080).
  LL-2,6-Diaminoheptanedioate <=> meso-2,6-Diaminoheptanedioate (R02735, EC 5.1.1.7). Catalysed by diaminopimelate epimerase: dapF (MMIN_01750).
  meso-2,6-Diaminoheptanedioate <=> L-Lysine. meso-2,6-Diaminoheptanedioate <=> L-Lysine + CO2 (R00451, EC 4.1.1.20). Catalysed by diaminopimelate decarboxylase: lysA (MMIN_28910).
  L-Fuculose 1-phosphate <=> (S)-Lactaldehyde + Glycerone phosphate. L-Fuculose 1-phosphate <=> Glycerone phosphate + (S)-Lactaldehyde (R02262, EC 4.1.2.17). Catalysed by L-fuculose-phosphate aldolase: MMIN_00550.
  2-Carboxy-2,5-dihydro-5-oxofuran-2-acetate <=> 3-Carboxy-cis,cis-muconate (R03307, EC 5.5.1.2). Catalysed by 3-carboxy-cis,cis-muconate cycloisomerase: pcaB (MMIN_04100).
  2-Carboxy-2,5-dihydro-5-oxofuran-2-acetate <=> 2-Oxo-2,3-dihydrofuran-5-acetate. 2-Carboxy-2,5-dihydro-5-oxofuran-2-acetate <=> 2-Oxo-2,3-dihydrofuran-5-acetate + CO2 (R03470, EC 4.1.1.44). Catalysed by 4-carboxymuconolactone decarboxylase: MMIN_11270; 3-oxoadipate enol-lactonase / 4-carboxymuconolactone decarboxylase: MMIN_04110.
  D-Allose 6-phosphate <=> D-Allulose 6-phosphate (R09030, EC 5.3.1.6). Catalysed by ribose 5-phosphate isomerase B: rpiB.
  3-Hydroxy-3-(4-methylpent-3-en-1-yl)glutaryl-CoA <=> 7-Methyl-3-oxo-6-octenoyl-CoA. 3-Hydroxy-3-(4-methylpent-3-en-1-yl)glutaryl-CoA <=> 7-Methyl-3-oxo-6-octenoyl-CoA + Acetate (R08090, EC 4.1.3.4). Catalysed by hydroxymethylglutaryl-CoA lyase: MMIN_05580.
  7-Methyl-3-oxo-6-octenoyl-CoA <=> 5-Methylhex-4-enoyl-CoA + Acetyl-CoA. 7-Methyl-3-oxo-6-octenoyl-CoA + CoA <=> 5-Methylhex-4-enoyl-CoA + Acetyl-CoA (R08091, EC 2.3.1.16). Catalysed by acetyl-CoA acyltransferase: MMIN_12160, fadA6, MMIN_02510, MMIN_27530.
  (2E)-5-Methylhexa-2,4-dienoyl-CoA <=> 3-Hydroxy-5-methylhex-4-enoyl-CoA. (2E)-5-Methylhexa-2,4-dienoyl-CoA + H2O <=> 3-Hydroxy-5-methylhex-4-enoyl-CoA (R08093, EC 4.2.1.17). Catalysed by enoyl-CoA hydratase: echA17, echA8, echA14, MMIN_38430; 3-hydroxyacyl-CoA dehydrogenase / enoyl-CoA hydratase / 3-hydroxybutyryl-CoA epimerase: fadB.
  3-Hydroxy-5-methylhex-4-enoyl-CoA <=> 5-Methyl-3-oxo-4-hexenoyl-CoA. 3-Hydroxy-5-methylhex-4-enoyl-CoA + NAD+ <=> 5-Methyl-3-oxo-4-hexenoyl-CoA + NADH + H+ (R08094, EC 1.1.1.35). Catalysed by 3-hydroxyacyl-CoA dehydrogenase / enoyl-CoA hydratase / 3-hydroxybutyryl-CoA epimerase: fadB.
  5-Methyl-3-oxo-4-hexenoyl-CoA <=> 3-Methylcrotonyl-CoA. 5-Methyl-3-oxo-4-hexenoyl-CoA + CoA <=> 3-Methylcrotonyl-CoA + Acetyl-CoA (R08095, EC 2.3.1.16). Catalysed by acetyl-CoA acyltransferase: MMIN_12160, fadA6, MMIN_02510, MMIN_27530.
  O-Phospho-L-serine <=> 3-Phosphonooxypyruvate. O-Phospho-L-serine + 2-Oxoglutarate <=> 3-Phosphonooxypyruvate + L-Glutamate (R04173, EC 2.6.1.52). Catalysed by phosphoserine aminotransferase: serC (MMIN_24180).
  2,3,4,5-Tetrahydrodipicolinate <=> (2S,4S)-4-Hydroxy-2,3,4,5-tetrahydrodipicolinate. 2,3,4,5-Tetrahydrodipicolinate + NAD+ + H2O <=> (2S,4S)-4-Hydroxy-2,3,4,5-tetrahydrodipicolinate + NADH + H+ (R04198, EC 1.17.1.8). Catalysed by 4-hydroxy-tetrahydrodipicolinate reductase: dapB_1 (MMIN_02290), dapB_4 (MMIN_32170).
  2,3,4,5-Tetrahydrodipicolinate <=> (2S,4S)-4-Hydroxy-2,3,4,5-tetrahydrodipicolinate. 2,3,4,5-Tetrahydrodipicolinate + NADP+ + H2O <=> (2S,4S)-4-Hydroxy-2,3,4,5-tetrahydrodipicolinate + NADPH + H+ (R04199, EC 1.17.1.8). Catalysed by 4-hydroxy-tetrahydrodipicolinate reductase: dapB_1, dapB_4.
  Protoanemonin <=> cis-Acetylacrylate. Protoanemonin + H2O <=> cis-Acetylacrylate (R05510, EC 3.1.1.45). Catalysed by carboxymethylenebutenolidase: MMIN_02130, MMIN_37120.
  2,3,4,5-Tetrahydrodipicolinate <=> N-Succinyl-2-L-amino-6-oxoheptanedioate. Succinyl-CoA + 2,3,4,5-Tetrahydrodipicolinate + H2O <=> CoA + N-Succinyl-2-L-amino-6-oxoheptanedioate (R04365, EC 2.3.1.117). Catalysed by 2,3,4,5-tetrahydropyridine-2,6-dicarboxylate N-succinyltransferase: dapD (MMIN_28070).
  N-Succinyl-LL-2,6-diaminoheptanedioate <=> N-Succinyl-2-L-amino-6-oxoheptanedioate. N-Succinyl-LL-2,6-diaminoheptanedioate + 2-Oxoglutarate <=> N-Succinyl-2-L-amino-6-oxoheptanedioate + L-Glutamate (R04475, EC 2.6.1.17). Catalysed by acetylornithine/N-succinyldiaminopimelate aminotransferase: argD (MMIN_34580); N-succinyldiaminopimelate aminotransferase: MMIN_23910.
  cis-4-Carboxymethylenebut-2-en-4-olide <=> 2-Maleylacetate. cis-4-Carboxymethylenebut-2-en-4-olide + H2O <=> 2-Maleylacetate (R03893, EC 3.1.1.45). Catalysed by carboxymethylenebutenolidase: MMIN_02130, MMIN_37120.
  Parathion <=> Paraoxon. Parathion + [Reduced NADPH---hemoprotein reductase] + Oxygen <=> Paraoxon + [Oxidized NADPH---hemoprotein reductase] + Sulfur + H2O (R05259, EC 1.14.14.1). Catalysed by cytochrome P450 / NADPH-cytochrome P450 reductase: MMIN_05950.
  1,2-Dichloroethane <=> 2-Chloroethanol. 1,2-Dichloroethane + H2O <=> 2-Chloroethanol + Hydrochloric acid (R05284, EC 3.8.1.5). Catalysed by haloalkane dehalogenase: dhmA2 (MMIN_04590), MMIN_14740.
  Chloroacetaldehyde <=> Chloroacetic acid. Chloroacetaldehyde + NAD+ + H2O <=> Chloroacetic acid + NADH + H+ (R05286, EC 1.2.1.3). Catalysed by aldehyde dehydrogenase (NAD+): MMIN_04620, MMIN_06820, MMIN_10560, aldA, MMIN_19340.
  trans-1,3-Dichloropropene <=> trans-3-Chloro-2-propene-1-ol. trans-1,3-Dichloropropene + H2O <=> trans-3-Chloro-2-propene-1-ol + Hydrochloric acid (R05367, EC 3.8.1.5). Catalysed by haloalkane dehalogenase: dhmA2, MMIN_14740.
  trans-3-Chloro-2-propene-1-ol <=> trans-3-Chloroallyl aldehyde. trans-3-Chloro-2-propene-1-ol + NAD+ <=> trans-3-Chloroallyl aldehyde + NADH + H+ (R05233, EC 1.1.1.1). Catalysed by alcohol dehydrogenase: MMIN_00990; S-(hydroxymethyl)glutathione dehydrogenase / alcohol dehydrogenase: MMIN_11400, MMIN_18920; alcohol dehydrogenase, propanol-preferring: adhA.
  trans-3-Chloroallyl aldehyde <=> trans-3-Chloroacrylic acid. trans-3-Chloroallyl aldehyde + H2O <=> trans-3-Chloroacrylic acid + 2 H+ (R05237, EC 1.2.1.3). Catalysed by aldehyde dehydrogenase (NAD+): MMIN_04620, MMIN_06820, MMIN_10560, aldA, MMIN_19340.
  cis-1,3-Dichloropropene <=> cis-3-Chloro-2-propene-1-ol. cis-1,3-Dichloropropene + H2O <=> cis-3-Chloro-2-propene-1-ol + Hydrochloric acid (R05368, EC 3.8.1.5). Catalysed by haloalkane dehalogenase: dhmA2, MMIN_14740.
  cis-3-Chloro-2-propene-1-ol <=> cis-3-Chloroallyl aldehyde. cis-3-Chloro-2-propene-1-ol + NAD+ <=> cis-3-Chloroallyl aldehyde + NADH + H+ (R05234, EC 1.1.1.1). Catalysed by alcohol dehydrogenase: MMIN_00990; S-(hydroxymethyl)glutathione dehydrogenase / alcohol dehydrogenase: MMIN_11400, MMIN_18920; alcohol dehydrogenase, propanol-preferring: adhA.
  cis-3-Chloroallyl aldehyde <=> cis-3-Chloroacrylic acid. cis-3-Chloroallyl aldehyde + H2O <=> cis-3-Chloroacrylic acid + 2 H+ (R05238, EC 1.2.1.3). Catalysed by aldehyde dehydrogenase (NAD+): MMIN_04620, MMIN_06820, MMIN_10560, aldA, MMIN_19340.
  1,3,4,6-Tetrachloro-1,4-cyclohexadiene <=> 2,4,5-Trichloro-2,5-cyclohexadiene-1-ol. 1,3,4,6-Tetrachloro-1,4-cyclohexadiene + H2O <=> 2,4,5-Trichloro-2,5-cyclohexadiene-1-ol + Hydrochloric acid (R05369, EC 3.8.1.5). Catalysed by haloalkane dehalogenase: dhmA2, MMIN_14740.
  2,4,5-Trichloro-2,5-cyclohexadiene-1-ol <=> 2,5-Dichloro-2,5-cyclohexadiene-1,4-diol. 2,4,5-Trichloro-2,5-cyclohexadiene-1-ol + H2O <=> 2,5-Dichloro-2,5-cyclohexadiene-1,4-diol + Hydrochloric acid (R05370, EC 3.8.1.5). Catalysed by haloalkane dehalogenase: dhmA2, MMIN_14740.
  Benzoylacetyl-CoA <=> Benzoyl-CoA. Benzoylacetyl-CoA + CoA <=> Benzoyl-CoA + Acetyl-CoA (R05506, EC 2.3.1.16). Catalysed by acetyl-CoA acyltransferase: MMIN_12160, fadA6, MMIN_02510, MMIN_27530.
  3-(3-Hydroxyphenyl)propanoic acid <=> 3-(2,3-Dihydroxyphenyl)propanoate. 3-(3-Hydroxyphenyl)propanoic acid + Oxygen + NADH + H+ <=> 3-(2,3-Dihydroxyphenyl)propanoate + H2O + NAD+ (R06786, EC 1.14.13.127). Catalysed by 3-(3-hydroxy-phenyl)propionate hydroxylase: mhpA_1, mhpA_2.
  Phenylpropanoate <=> cis-3-(Carboxy-ethyl)-3,5-cyclo-hexadiene-1,2-diol. Phenylpropanoate + Oxygen + NADH + H+ <=> cis-3-(Carboxy-ethyl)-3,5-cyclo-hexadiene-1,2-diol + NAD+ (R06782, EC 1.14.12.19). Catalysed by 3-phenylpropionate/trans-cinnamate dioxygenase ferredoxin reductase component: MMIN_14530.
  cis-2-Chloro-4-carboxymethylenebut-2-en-1,4-olide <=> 2-Chloromaleylacetate. cis-2-Chloro-4-carboxymethylenebut-2-en-1,4-olide + H2O <=> 2-Chloromaleylacetate (R05511, EC 3.1.1.45). Catalysed by carboxymethylenebutenolidase: MMIN_02130, MMIN_37120.
  trans-4-Carboxymethylenebut-2-en-4-olide <=> 2-Maleylacetate. trans-4-Carboxymethylenebut-2-en-4-olide + H2O <=> 2-Maleylacetate (R06838, EC 3.1.1.45). Catalysed by carboxymethylenebutenolidase: MMIN_02130, MMIN_37120.
  (R)-Limonene <=> Limonene-1,2-epoxide. (R)-Limonene + NADH + Oxygen + H+ <=> Limonene-1,2-epoxide + NAD+ + H2O (R06398, EC 1.14.13.107). Catalysed by limonene 1,2-monooxygenase: MMIN_12950.
  Limonene-1,2-epoxide <=> Limonene-1,2-diol. Limonene-1,2-epoxide + H2O <=> Limonene-1,2-diol (R05784, EC 3.3.2.8). Catalysed by limonene-1,2-epoxide hydrolase: MMIN_01940.
  2,5-Dichloro-carboxymethylenebut-2-en-4-olide <=> 2,5-Dichloro-4-oxohex-2-enedioate. 2,5-Dichloro-carboxymethylenebut-2-en-4-olide + H2O <=> 2,5-Dichloro-4-oxohex-2-enedioate (R06835, EC 3.1.1.45). Catalysed by carboxymethylenebutenolidase: MMIN_02130, MMIN_37120.
  4'-Hydroxyacetophenone <=> 4-Hydroxyphenyl acetate. 4'-Hydroxyacetophenone + NADPH + H+ + Oxygen <=> 4-Hydroxyphenyl acetate + NADP+ + H2O (R06892, EC 1.14.13.84). Catalysed by 4-hydroxyacetophenone monooxygenase: MMIN_09430.
  1-Hydroxymethylnaphthalene <=> 1-Naphthaldehyde. 1-Hydroxymethylnaphthalene + NAD+ <=> 1-Naphthaldehyde + NADH + H+ (R06917, EC 1.1.1.1). Catalysed by alcohol dehydrogenase: MMIN_00990; S-(hydroxymethyl)glutathione dehydrogenase / alcohol dehydrogenase: MMIN_11400, MMIN_18920; alcohol dehydrogenase, propanol-preferring: adhA.
  (2-Naphthyl)methanol <=> 2-Naphthaldehyde. (2-Naphthyl)methanol + NAD+ <=> 2-Naphthaldehyde + NADH + H+ (R06927, EC 1.1.1.1). Catalysed by alcohol dehydrogenase: MMIN_00990; S-(hydroxymethyl)glutathione dehydrogenase / alcohol dehydrogenase: MMIN_11400, MMIN_18920; alcohol dehydrogenase, propanol-preferring: adhA.
  2-Phenylacetamide <=> Phenylacetic acid. 2-Phenylacetamide + H2O <=> Phenylacetic acid + Ammonia (R02540, EC 3.5.1.4). Catalysed by amidase: MMIN_03100, amiB2_1, amiB2_2, amiA2.
  Phenylacetonitrile <=> Phenylacetic acid. Phenylacetonitrile + 2 H2O <=> Phenylacetic acid + Ammonia (R07855, EC 3.5.5.1). Catalysed by nitrilase: MMIN_33770.
  beta-1,2,3,4,5,6-Hexachlorocyclohexane <=> beta-2,3,4,5,6-Pentachlorocyclohexanol. beta-1,2,3,4,5,6-Hexachlorocyclohexane + H2O <=> beta-2,3,4,5,6-Pentachlorocyclohexanol + Hydrochloric acid (R07669, EC 3.8.1.5). Catalysed by haloalkane dehalogenase: dhmA2, MMIN_14740.
  beta-2,3,4,5,6-Pentachlorocyclohexanol <=> beta-2,3,5,6-Tetrachloro-1,4-cyclohexanediol. beta-2,3,4,5,6-Pentachlorocyclohexanol + H2O <=> beta-2,3,5,6-Tetrachloro-1,4-cyclohexanediol + Hydrochloric acid (R07670, EC 3.8.1.5). Catalysed by haloalkane dehalogenase: dhmA2, MMIN_14740.
  Thiobenzamide <=> Thiobenzamide S-oxide. Thiobenzamide + Oxygen + NADPH + H+ <=> Thiobenzamide S-oxide + NADP+ + H2O (R07836, EC 1.14.13.-). Catalysed by monooxygenase: ethA (MMIN_16040).
  Thiobenzamide S-oxide <=> Thiobenzamide S,S-dioxide. Thiobenzamide S-oxide + NADPH + H+ + Oxygen <=> Thiobenzamide S,S-dioxide + NADP+ + H2O (R07837, EC 1.14.13.-). Catalysed by monooxygenase: ethA.
  Benzonitrile <=> Benzoate. Benzonitrile + 2 H2O <=> Benzoate + Ammonia (R05591, EC 3.5.5.1). Catalysed by nitrilase: MMIN_33770.
  Benzamide <=> Benzoate. Benzamide + H2O <=> Benzoate + Ammonia (R05590, EC 3.5.1.4). Catalysed by amidase: MMIN_03100, amiB2_1, amiB2_2, amiA2.
  2,4-Diamino-6-nitrotoluene <=> 4-Acetamido-2-amino-6-nitrotoluene. 2,4-Diamino-6-nitrotoluene + Acetyl-CoA <=> 4-Acetamido-2-amino-6-nitrotoluene + CoA (R08036, EC 2.3.1.5). Catalysed by arylamine N-acetyltransferase: MMIN_19310.
  Links (R)-(+)-Citronellal and Citronellate. (R)-(+)-Citronellal + NAD+ + H2O <=> Citronellate + NADH + H+ (R08087, EC 1.2.1.-). Catalysed by citronellol/citronellal dehydrogenase: MMIN_06430.
  Links (S)-(-)-Citronellal and Citronellate. (S)-(-)-Citronellal + NAD+ + H2O <=> Citronellate + NADH + H+ (R08096, EC 1.2.1.-). Catalysed by citronellol/citronellal dehydrogenase: MMIN_06430.
  5-Fluoromuconolactone <=> 2-Maleylacetate. 5-Fluoromuconolactone + H2O <=> 2-Maleylacetate + Hydrofluoric acid (R08120, EC 3.1.1.45). Catalysed by carboxymethylenebutenolidase: MMIN_02130, MMIN_37120.
  4-Fluoromuconolactone <=> 2-Maleylacetate. 4-Fluoromuconolactone + H2O <=> 2-Maleylacetate + Hydrofluoric acid (R08121, EC 3.1.1.45). Catalysed by carboxymethylenebutenolidase: MMIN_02130, MMIN_37120.
  2,3,5-Trichlorodienelactone <=> 2,3,5-Trichloromaleylacetate. 2,3,5-Trichlorodienelactone + H2O <=> 2,3,5-Trichloromaleylacetate (R09136, EC 3.1.1.45). Catalysed by carboxymethylenebutenolidase: MMIN_02130, MMIN_37120.
  3-Chloro-2-methyldienelactone <=> 3-Chloro-2-methylmaleylacetate. 3-Chloro-2-methyldienelactone + H2O <=> 3-Chloro-2-methylmaleylacetate (R09220, EC 3.1.1.45). Catalysed by carboxymethylenebutenolidase: MMIN_02130, MMIN_37120.
  2-Chloro-5-methyl-cis-dienelactone <=> 2-Chloro-5-methylmaleylacetate. 2-Chloro-5-methyl-cis-dienelactone + H2O <=> 2-Chloro-5-methylmaleylacetate (R09222, EC 3.1.1.45). Catalysed by carboxymethylenebutenolidase: MMIN_02130, MMIN_37120.
  (S)-Limonene <=> (4S)-Limonene-1,2-epoxide. (S)-Limonene + NADH + H+ + Oxygen <=> (4S)-Limonene-1,2-epoxide + NAD+ + H2O (R09385, EC 1.14.13.107). Catalysed by limonene 1,2-monooxygenase: MMIN_12950.
  (4S)-Limonene-1,2-epoxide <=> (1R,2R,4S)-Limonene-1,2-diol. (4S)-Limonene-1,2-epoxide + H2O <=> (1R,2R,4S)-Limonene-1,2-diol (R09387, EC 3.3.2.8). Catalysed by limonene-1,2-epoxide hydrolase: MMIN_01940.
  (S)-Limonene <=> (4S)-Limonene-1,2-epoxide. (S)-Limonene + NADPH + Oxygen + H+ <=> (4S)-Limonene-1,2-epoxide + NADP+ + H2O (R09389, EC 1.14.13.107). Catalysed by limonene 1,2-monooxygenase: MMIN_12950.
  (R)-Limonene <=> Limonene-1,2-epoxide. (R)-Limonene + NADPH + Oxygen + H+ <=> Limonene-1,2-epoxide + NADP+ + H2O (R09393, EC 1.14.13.107). Catalysed by limonene 1,2-monooxygenase: MMIN_12950.
  Cholesterol <=> Cholest-4-en-3-one. Cholesterol + NAD+ <=> Cholest-4-en-3-one + NADH + H+ (R09920, EC 1.1.1.145, 5.3.3.1). Catalysed by 3beta-hydroxy-Delta5-steroid dehydrogenase / steroid Delta-isomerase: MMIN_27080.
  5alpha-Androstane-3,17-dione <=> Androstenedione. 5alpha-Androstane-3,17-dione + Acceptor <=> Androstenedione + Reduced acceptor (R01834, EC 1.3.99.5). Catalysed by 3-oxo-5alpha-steroid 4-dehydrogenase: MMIN_36500.
  5-Androstene-3,17-dione <=> Androstenedione (R09955, EC 5.3.3.1). Catalysed by steroid Delta-isomerase: MMIN_11880, MMIN_26770.
  Links beta-Citronellol and (R)-(+)-Citronellal. beta-Citronellol + NAD+ <=> (R)-(+)-Citronellal + NADH + H+ (R10125, EC 1.1.1.-). Catalysed by citronellol/citronellal dehydrogenase: MMIN_06430.
  Links (-)-Citronellol and (S)-(-)-Citronellal. (-)-Citronellol + NAD+ <=> (S)-(-)-Citronellal + NADH + H+ (R10126, EC 1.1.1.-). Catalysed by citronellol/citronellal dehydrogenase: MMIN_06430.
  Methanesulfonic acid <=> Sulfite. Methanesulfonic acid + Reduced FMN + Oxygen <=> FMN + Sulfite + H2O + Formaldehyde (R10206, EC 1.14.14.34, 1.14.14.5). Catalysed by FMN reductase: MMIN_19500; alkanesulfonate monooxygenase: MMIN_33720.
  3,24-Dioxocholest-4-en-26-oyl-CoA <=> 3-Oxochol-4-en-24-oyl-CoA. 3,24-Dioxocholest-4-en-26-oyl-CoA + CoA <=> 3-Oxochol-4-en-24-oyl-CoA + Propanoyl-CoA (R13467, EC 2.3.1.16). Catalysed by acetyl-CoA acyltransferase: MMIN_12160, fadA6, MMIN_02510, MMIN_27530.
  3-Oxochol-4-en-24-oyl-CoA <=> 3-Oxochol-4,22-dien-24-oyl-CoA. 3-Oxochol-4-en-24-oyl-CoA + Acceptor <=> 3-Oxochol-4,22-dien-24-oyl-CoA + Reduced acceptor (R13468, EC 1.3.99.-). Catalysed by 3-oxochol-4-en-24-oyl-CoA dehydrogenase: fadE34 (MMIN_12600).
  (22S)-Hydroxy-3-oxochol-4-en-24-oyl-CoA <=> 3,22-Dioxochol-4-en-24-oyl-CoA. (22S)-Hydroxy-3-oxochol-4-en-24-oyl-CoA + NAD+ <=> 3,22-Dioxochol-4-en-24-oyl-CoA + NADH + H+ (R13470, EC 1.1.1.-). Catalysed by (22S)-hydroxy-3-oxochol-4-en-24-oyl-CoA dehydrogenase: MMIN_11660.
  3,22-Dioxochol-4-en-24-oyl-CoA <=> 3-Oxopregnene-20-carboxyl-CoA. 3,22-Dioxochol-4-en-24-oyl-CoA + CoA <=> 3-Oxopregnene-20-carboxyl-CoA + Acetyl-CoA (R13471, EC 2.3.1.16). Catalysed by acetyl-CoA acyltransferase: MMIN_12160, fadA6, MMIN_02510, MMIN_27530.
  3-Oxo-4,17-pregnadiene-20-carboxyl-CoA <=> 17-Hydroxy-3-oxo-4-pregnene-20-carboxyl-CoA. 3-Oxo-4,17-pregnadiene-20-carboxyl-CoA + H2O <=> 17-Hydroxy-3-oxo-4-pregnene-20-carboxyl-CoA (R13473, EC 4.2.1.-). Catalysed by 3-oxo-4,17-pregnadiene-20-carboxyl-CoA hydratase alpha subunit: MMIN_12120; 3-oxo-4,17-pregnadiene-20-carboxyl-CoA hydratase beta subunit: MMIN_12110.
  17-Hydroxy-3-oxo-4-pregnene-20-carboxyl-CoA <=> Androstenedione. 17-Hydroxy-3-oxo-4-pregnene-20-carboxyl-CoA <=> Androstenedione + Propanoyl-CoA (R13474, EC 4.1.3.-). Catalysed by 17-hydroxy-3-oxo-4-pregnene-20-carboxyl-CoA lyase: MMIN_12100.
  (2E)-3-[(3aS,4S,5R,7aS)-5-Hydroxy-7a-methyl-1-oxooctahydro-1H-inden-4-yl]prop-2-enoyl-CoA <=> 3-[(3aS,4S,5R,7aS)-5-Hydroxy-7a-methyl-1-oxooctahydro-1H-inden-4-yl]-3-hydroxypropanoyl-CoA. (2E)-3-[(3aS,4S,5R,7aS)-5-Hydroxy-7a-methyl-1-oxooctahydro-1H-inden-4-yl]prop-2-enoyl-CoA + H2O <=> 3-[(3aS,4S,5R,7aS)-5-Hydroxy-7a-methyl-1-oxooctahydro-1H-inden-4-yl]-3-hydroxypropanoyl-CoA (R13477, EC 4.2.1.-). Catalysed by enoyl-CoA hydratase: MMIN_16200.
  3-[(3aS,4S,5R,7aS)-5-Hydroxy-7a-methyl-1-oxooctahydro-1H-inden-4-yl]-3-oxopropanoyl-CoA <=> (3aS,4S,5R,7aS)-5-Hydroxy-7a-methyl-1-oxooctahydro-1H-indene-4-carboxyl-CoA + Acetyl-CoA. 3-[(3aS,4S,5R,7aS)-5-Hydroxy-7a-methyl-1-oxooctahydro-1H-inden-4-yl]-3-oxopropanoyl-CoA + CoA <=> (3aS,4S,5R,7aS)-5-Hydroxy-7a-methyl-1-oxooctahydro-1H-indene-4-carboxyl-CoA + Acetyl-CoA (R13479, EC 2.3.1.16). Catalysed by acetyl-CoA acyltransferase: MMIN_12160, fadA6, MMIN_02510, MMIN_27530.
  (3aS,4S,5R,7aS)-5-Hydroxy-7a-methyl-1-oxooctahydro-1H-indene-4-carboxyl-CoA <=> (7aS)-7a-Methyl-1,5-dioxo-2,3,5,6,7,7a-hexahydro-1H-indene-4-carboxyl-CoA (R13480). Catalysed by hydroxylacyl dehydrogenase: MMIN_12390; acyl-CoA dehydrogenase: MMIN_12310.
  (3R)-2-(2-carboxyethyl)-3-methyl-6-oxocyclohex-1-ene-1-carboxyl-CoA <=> 9-Carboxy-6-methyl-3,7-dioxononanoyl-CoA. (3R)-2-(2-carboxyethyl)-3-methyl-6-oxocyclohex-1-ene-1-carboxyl-CoA + H2O <=> 9-Carboxy-6-methyl-3,7-dioxononanoyl-CoA (R13482, EC 4.1.-.-). Catalysed by COCHEA-CoA hydrolase alpha subunit: MMIN_12290; COCHEA-CoA hydrolase beta subunit: MMIN_12300.
  9-Carboxy-6-methyl-3,7-dioxononanoyl-CoA <=> 7-Carboxy-4-methyl-5-oxoheptanoyl-CoA. 9-Carboxy-6-methyl-3,7-dioxononanoyl-CoA + CoA <=> 7-Carboxy-4-methyl-5-oxoheptanoyl-CoA + Acetyl-CoA (R13483, EC 2.3.1.16). Catalysed by acetyl-CoA acyltransferase: MMIN_12160, fadA6, MMIN_02510, MMIN_27530.
  Guanidine <=> Carboxyguanidine. ATP + Guanidine + HCO3- <=> ADP + Orthophosphate + Carboxyguanidine (R13626, EC 6.3.4.26). Catalysed by urea/guanidine carboxylase: MMIN_03640.
  Carboxyguanidine <=> Urea-1-carboxylate. Carboxyguanidine + H2O <=> Urea-1-carboxylate + Ammonia (R13628, EC 3.5.1.140). Catalysed by carboxyguanidine deiminase: MMIN_03660; carboxyguanidine deiminase: MMIN_03650.

## Other genes on the map
  MMIN_27580: alpha-methylacyl-CoA racemase [K01796; EC 5.1.99.4]
  MMIN_02630: dimethyl sulfone monooxygenase SfnG [K17228; EC 1.14.14.35]
  MMIN_33730: dimethyl sulfone monooxygenase SfnG [K17228; EC 1.14.14.35]
  MMIN_12140: acyl-CoA dehydrogenase [K22821; EC 1.3.99.-]
  MMIN_12130: acyl-CoA dehydrogenase [K22822; EC 1.3.99.-]
  MMIN_12070: dehydrogenase [K28218; EC 4.2.1.-]
  MMIN_12440: acyl-CoA dehydrogenase [K28221; EC 1.3.99.-]
  fadE30 (MMIN_12400): acyl-CoA dehydrogenase [K28222; EC 1.3.99.-]
  MMIN_12260: short-chain dehydrogenase [K28225; EC 1.1.-.-]
  MMIN_12280: enoyl-CoA hydratase [K28227; EC 4.1.-.-]
  MMIN_12420: acyl-CoA dehydrogenase [K28230; EC 1.3.99.-]
  MMIN_12430: acyl-CoA dehydrogenase [K28231; EC 1.3.99.-]
  MMIN_11520: enoyl-CoA hydratase [K28232; EC 4.2.1.-]

## Modules complete in this genome
  Ectoine biosynthesis, aspartate => ectoine (M00033)
  Pentose phosphate pathway (Pentose phosphate cycle) (M00004)
  Pentose phosphate pathway, oxidative phase, glucose-6P => ribulose-5P (M00006)
  Pentose phosphate pathway, non-oxidative phase, fructose-6P => ribose-5P (M00007)
  Assimilatory sulfate reduction, sulfate => H2S (M00176)
  Phosphate acetyltransferase-acetate kinase pathway, acetyl-CoA => acetate (M00579)
  CAM (Crassulacean acid metabolism), dark (M00168)
  Methylcitrate cycle (M00982)
